One subsystem of 1423822.8 (Tjmoutinho/Lactobacillus), a genome-scale metabolic model of Loigolactobacillus coryniformis subsp. torquens DSM 20004 = KCTC 3535: 7 reactions and 6 genes.
The model file names no subsystems; reactions are grouped by the subsystem or pathway that their identifiers have in BiGG, VMH, KEGG or MetaCyc, so a group may be only a fragment of its pathway.

reaction | equation | compartment | EC | gene rule | PMID
acetyl-CoA:3-methyl-2-oxobutanoate C-acetyltransferase (thioester-hydrolysing, carboxymethyl-forming) | H2O + Acetyl-CoA + 3-Methyl-2-oxobutanoate → CoA + H+ + 2-Isopropylmalate | cytosol | 2.3.3.13, 4.1.3.12 | 1423822_._8_._peg_._265 | -
2-Isopropylmalate hydro-lyase | 2-Isopropylmalate ⇌ H2O + 2-Isopropylmaleate | cytosol | 4.2.1.33 | 1423822_._8_._peg_._268 or 1423822_._8_._peg_._267 or (1423822_._8_._peg_._267 and 1423822_._8_._peg_._268) | -
3-Isopropylmalate hydro-lyase | 3-Isopropylmalate ⇌ H2O + 2-Isopropylmaleate | cytosol | 4.2.1.33 | 1423822_._8_._peg_._268 or 1423822_._8_._peg_._267 or (1423822_._8_._peg_._267 and 1423822_._8_._peg_._268) | -
3-Isopropylmalate:NAD+ oxidoreductase | NAD + 3-Isopropylmalate ⇌ NADH + H+ + 2-isopropyl-3-oxosuccinate | cytosol | 1.1.1.85 | 1423822_._8_._peg_._266 or 1423822_._8_._peg_._266 | -
2-Oxo-4-methyl-3-carboxypentanoate decarboxylation | H+ + 2-isopropyl-3-oxosuccinate → CO2 + 4MOP | cytosol | - | 1423822_._8_._peg_._266 | -
(R)-2,3-Dihydroxy-3-methylpentanoate hydro-lyase | 2,3-Dihydroxy-3-methylvalerate → H2O + 3MOP | cytosol | 4.2.1.9 | 1423822_._8_._peg_._1683 or 1423822_._8_._peg_._2770 | -
(2R,3S)-3-methylmalate:NAD+ oxidoreductase | NADH + CO2 + 2-Oxobutyrate ⇌ NAD + D-erythro-3-Methylmalate | cytosol | 1.1.1.85 | 1423822_._8_._peg_._266 | -

Genes: 1423822_._8_._peg_._265, 1423822_._8_._peg_._268, 1423822_._8_._peg_._267, 1423822_._8_._peg_._266, 1423822_._8_._peg_._1683, 1423822_._8_._peg_._2770

Subsystem: Valine, leucine and isoleucine biosynthesis